# Pyrimidine metabolism - Rhodococcus erythropolis PR4
KEGG pathway rer00240
Organism: Rhodococcus erythropolis PR4 (Prokaryotes > Bacteria > Actinomycetota > Rhodococcus)
Genes are placed on KEGG's reference pathway by orthology. The organism may not use every step.
Class: Metabolism > Nucleotide metabolism

Pyrimidine deoxyribonucleotide biosynthesis, UDP => dTTP (module M00938, complete in this genome)
1) UDP => dUDP. dUDP + Thioredoxin disulfide + H2O <=> Thioredoxin + UDP (R02018, EC 1.17.4.1). Catalysed by ribonucleoside-diphosphate reductase alpha chain: nrdE (RER_23520); ribonucleoside-diphosphate reductase beta chain: RER_19590, nrdF (RER_23530).
2) dUDP <=> dUTP. ATP + dUDP <=> ADP + dUTP (R02331, EC 2.7.4.6). Catalysed by nucleoside-diphosphate kinase: ndk (RER_37970).
3) dUTP => dUMP. dUTP + H2O <=> dUMP + Diphosphate (R02100, EC 3.6.1.23). Catalysed by dUTP diphosphatase: dut (RER_28220).
4) dUMP => dTMP. dUMP + 5,10-Methylenetetrahydrofolate <=> Dihydrofolate + dTMP (R02101, EC 2.1.1.45). Catalysed by thymidylate synthase: thyA (RER_44610). Alternatively: 5,10-Methylenetetrahydrofolate + dUMP + NADPH + H+ <=> Tetrahydrofolate + dTMP + NADP+ (R06613, EC 2.1.1.148). Catalysed by thymidylate synthase (FAD): thyX (RER_27310).
5) dTMP => dTDP. ATP + dTMP <=> ADP + dTDP (R02094, EC 2.7.4.9). Catalysed by dTMP kinase: tmk (RER_21670).
6) dTDP <=> dTTP. ATP + dTDP <=> ADP + dTTP (R02093, EC 2.7.4.6). Catalysed by nucleoside-diphosphate kinase: ndk.

Pyrimidine ribonucleotide biosynthesis, UMP => UDP/UTP,CDP/CTP (module M00052, complete in this genome)
1) UMP <=> UDP. ATP + UMP <=> ADP + UDP (R00158, EC 2.7.4.22). Catalysed by uridylate kinase: pyrH (RER_25440).
2) UDP <=> UTP. ATP + UDP <=> ADP + UTP (R00156, EC 2.7.4.6). Catalysed by nucleoside-diphosphate kinase: ndk.
3) UTP => CTP. ATP + UTP + Ammonia <=> ADP + Orthophosphate + CTP (R00571, EC 6.3.4.2). Catalysed by CTP synthase: pyrG (RER_32620). Alternatively: ATP + UTP + L-Glutamine + H2O <=> ADP + Orthophosphate + CTP + L-Glutamate (R00573, EC 6.3.4.2). Catalysed by CTP synthase: pyrG.
4) CTP <=> CDP. ATP + CDP <=> ADP + CTP (R00570, EC 2.7.4.6). Catalysed by nucleoside-diphosphate kinase: ndk.

Deoxyribonucleotide biosynthesis, ADP/GDP/CDP/UDP => dATP/dGTP/dCTP/dUTP (module M00053, complete in this genome)
1) ADP => dADP. dADP + Thioredoxin disulfide + H2O <=> Thioredoxin + ADP (R02017, EC 1.17.4.1). Catalysed by ribonucleoside-diphosphate reductase alpha chain: nrdE; ribonucleoside-diphosphate reductase beta chain: RER_19590, nrdF.
2) dADP => dATP. ATP + dADP <=> ADP + dATP (R01137, EC 2.7.4.6). Catalysed by nucleoside-diphosphate kinase: ndk.
3) New starting compound: GDP => dGDP. dGDP + Thioredoxin disulfide + H2O <=> GDP + Thioredoxin (R02019, EC 1.17.4.1). Catalysed by ribonucleoside-diphosphate reductase alpha chain: nrdE; ribonucleoside-diphosphate reductase beta chain: RER_19590, nrdF.
4) dGDP => dGTP. ATP + dGDP <=> ADP + dGTP (R01857, EC 2.7.4.6). Catalysed by nucleoside-diphosphate kinase: ndk.
5) New starting compound: CDP => dCDP. dCDP + Thioredoxin disulfide + H2O <=> Thioredoxin + CDP (R02024, EC 1.17.4.1). Catalysed by ribonucleoside-diphosphate reductase alpha chain: nrdE; ribonucleoside-diphosphate reductase beta chain: RER_19590, nrdF.
6) dCDP <=> dCTP. ATP + dCDP <=> ADP + dCTP (R02326, EC 2.7.4.6). Catalysed by nucleoside-diphosphate kinase: ndk.
7) New starting compound: UDP => dUDP. Reaction R02018 (nrdE, RER_19590, nrdF), as in step 1 of module M00938.
8) dUDP <=> dUTP. Reaction R02331 (ndk), as in step 2 of module M00938.

De novo pyrimidine biosynthesis, glutamine (+ PRPP) => UMP (module M00051, partly present)
1) L-Glutamine => Carbamoyl phosphate. 2 ATP + L-Glutamine + HCO3- + H2O <=> 2 ADP + Orthophosphate + L-Glutamate + Carbamoyl phosphate (R00575, EC 6.3.5.5). Catalysed by carbamoyl-phosphate synthase large subunit: carB (RER_30040); carbamoyl-phosphate synthase small subunit: carA (RER_30030).
2) Carbamoyl phosphate => N-Carbamoyl-L-aspartate. Carbamoyl phosphate + L-Aspartate <=> Orthophosphate + N-Carbamoyl-L-aspartate (R01397, EC 2.1.3.2). Catalysed by aspartate carbamoyltransferase catalytic subunit: pyrB (RER_30000).
3) N-Carbamoyl-L-aspartate <=> (S)-Dihydroorotate. (S)-Dihydroorotate + H2O <=> N-Carbamoyl-L-aspartate (R01993, EC 3.5.2.3). Catalysed by dihydroorotase: pyrC (RER_30010).
4) (S)-Dihydroorotate <=> Orotate. (S)-Dihydroorotate + Quinone <=> Orotate + Hydroquinone (R01868, EC 1.3.5.2). Catalysed by dihydroorotate dehydrogenase: pyrD (RER_32110).
5) Orotate + 5-Phospho-alpha-D-ribose 1-diphosphate <=> Orotidine 5'-phosphate. Orotidine 5'-phosphate + Diphosphate <=> Orotate + 5-Phospho-alpha-D-ribose 1-diphosphate (R01870, EC 2.4.2.10). Catalysed by orotate phosphoribosyltransferase: pyrE (RER_13950).
6) Orotidine 5'-phosphate => UMP. Orotidine 5'-phosphate <=> UMP + CO2 (R00965, EC 4.1.1.23). Catalysed by orotidine-5'-phosphate decarboxylase: pyrF (RER_30050).

Further reactions
- 3-Oxopropanoate => 3-Hydroxypropanoate. 3-Hydroxypropanoate + NADP+ <=> 3-Oxopropanoate + NADPH + H+ (R09289, EC 1.1.1.-). Catalysed by 3-hydroxypropanoate dehydrogenase: RER_49030.
- Uracil => UMP. UMP + Diphosphate <=> Uracil + 5-Phospho-alpha-D-ribose 1-diphosphate (R00966, EC 2.4.2.9). Catalysed by uracil phosphoribosyltransferase: upp (RER_20730), upp (RER_58830); pyrimidine operon attenuation protein / uracil phosphoribosyltransferase: pyrR (RER_29990).
- UMP => Uridine. UMP + H2O <=> Uridine + Orthophosphate (R00963, EC 3.1.3.5). Catalysed by 5'-nucleotidase: RER_03120, RER_14290; 5'-nucleotidase: nagD (RER_14510).
- Barbiturate <=> 3-Oxo-3-ureidopropanoate. Barbiturate + H2O <=> 3-Oxo-3-ureidopropanoate (R02139, EC 3.5.2.1). Catalysed by barbiturase: bar (RER_58820).
- 3-Oxo-3-ureidopropanoate => Urea + Malonate. 3-Oxo-3-ureidopropanoate + H2O <=> Malonate + Urea (R07629, EC 3.5.1.95). Catalysed by ureidomalonase: RER_58810.
- 5-Methylbarbiturate <=> 3-Oxo-3-ureidoisobutyrate. 5-Methylbarbiturate + H2O <=> 3-Oxo-3-ureidoisobutyrate (R10777, EC 3.5.2.1). Catalysed by barbiturase: bar.
- 3-Oxo-3-ureidoisobutyrate => Urea + Methylmalonate. 3-Oxo-3-ureidoisobutyrate + H2O <=> Methylmalonate + Urea (R10778, EC 3.5.1.95). Catalysed by ureidomalonase: RER_58810.
- dUMP => dUDP. ATP + dUMP <=> ADP + dUDP (R02098, EC 2.7.4.9). Catalysed by dTMP kinase: tmk.
- dUMP => Deoxyuridine. dUMP + H2O <=> Deoxyuridine + Orthophosphate (R02102, EC 3.1.3.5). Catalysed by 5'-nucleotidase: RER_03120, RER_14290; 5'-nucleotidase: nagD.
- Deoxyuridine <=> Uracil. Deoxyuridine + Orthophosphate <=> Uracil + 2-Deoxy-D-ribose 1-phosphate (R02484, EC 2.4.2.4). Catalysed by thymidine phosphorylase: pdp (RER_20470).
- dTMP => Thymidine. dTMP + H2O <=> Thymidine + Orthophosphate (R01569, EC 3.1.3.5). Catalysed by 5'-nucleotidase: RER_03120, RER_14290; 5'-nucleotidase: nagD.
- Thymidine <=> Thymine + 2-Deoxy-D-ribose 1-phosphate. Thymidine + Orthophosphate <=> Thymine + 2-Deoxy-D-ribose 1-phosphate (R01570, EC 2.4.2.4). Catalysed by thymidine phosphorylase: pdp.
- dTTP => dTMP. dTTP + H2O <=> dTMP + Diphosphate (R11323, EC 3.6.1.9, 3.6.1.-). Catalysed by nucleoside triphosphate diphosphatase: RER_43000; nucleoside triphosphate pyrophosphatase: RER_21290.
- UTP => UMP. UTP + H2O <=> UMP + Diphosphate (R00662, EC 3.6.1.9, 3.6.1.-). Catalysed by nucleoside triphosphate diphosphatase: RER_43000; nucleoside triphosphate pyrophosphatase: RER_21290.
- CTP => CMP. CTP + H2O <=> CMP + Diphosphate (R00515, EC 3.6.1.9, 3.6.1.-). Catalysed by nucleoside triphosphate diphosphatase: RER_43000; nucleoside triphosphate pyrophosphatase: RER_21290.
- Cytosine => Uracil. Cytosine + H2O <=> Uracil + Ammonia (R00974, EC 3.5.4.1). Catalysed by cytosine/creatinine deaminase: RER_53040.
- CMP => Cytidine. CMP + H2O <=> Cytidine + Orthophosphate (R00511, EC 3.1.3.5). Catalysed by 5'-nucleotidase: RER_03120, RER_14290; 5'-nucleotidase: nagD.
- CMP <=> CDP. ATP + CMP <=> ADP + CDP (R00512, EC 2.7.4.25). Catalysed by CMP/dCMP kinase: cmk (RER_32550).
- dCMP => Deoxycytidine. dCMP + H2O <=> Deoxycytidine + Orthophosphate (R01664, EC 3.1.3.5). Catalysed by 5'-nucleotidase: RER_03120, RER_14290; 5'-nucleotidase: nagD.
- dCMP <=> dCDP. ATP + dCMP <=> ADP + dCDP (R01665, EC 2.7.4.25). Catalysed by CMP/dCMP kinase: cmk.
- 2'-Deoxy-5-hydroxymethylcytidine-5'-diphosphate => 2'-Deoxy-5-hydroxymethylcytidine-5'-triphosphate. 2'-Deoxy-5-hydroxymethylcytidine-5'-diphosphate + ATP <=> 2'-Deoxy-5-hydroxymethylcytidine-5'-triphosphate + ADP (R00139, EC 2.7.4.6). Catalysed by nucleoside-diphosphate kinase: ndk.
- Deoxycytidine => Deoxyuridine. Deoxycytidine + H2O <=> Deoxyuridine + Ammonia (R02485, EC 3.5.4.5). Catalysed by cytidine deaminase: cdd (RER_20460).
- dCTP => dUTP. dCTP + H2O <=> dUTP + Ammonia (R02325, EC 3.5.4.13). Catalysed by dCTP deaminase: dcd (RER_12540).
- Cytidine => Uridine. Cytidine + H2O <=> Uridine + Ammonia (R01878, EC 3.5.4.5). Catalysed by cytidine deaminase: cdd.
- 5-Methylcytosine => Thymine. 5-Methylcytosine + H2O <=> Thymine + Ammonia (R01411, EC 3.5.4.1). Catalysed by cytosine/creatinine deaminase: RER_53040.

Modules complete in this genome
- Pyrimidine ribonucleotide biosynthesis, UMP => UDP/UTP,CDP/CTP (M00052)
- Deoxyribonucleotide biosynthesis, ADP/GDP/CDP/UDP => dATP/dGTP/dCTP/dUTP (M00053)
- Pyrimidine deoxyribonucleotide biosynthesis, UDP => dTTP (M00938)
